One subsystem of bin10.mdl (vicru93/Community-scale-metabolic-modelling-in-AD), a genome-scale metabolic model of an organism or community that the file does not name: 6 reactions.
The model file names no subsystems; reactions are grouped by the subsystem or pathway that their identifiers have in BiGG, VMH, KEGG or MetaCyc, so a group may be only a fragment of its pathway.

1. 2-octaprenyl-6-methoxyphenol hydroxylase (anaerobic)
   2-Octaprenyl-6-methoxyphenol + 3 H2O + 2 ATP + NAD -> 2-Octaprenyl-6-methoxy-1,4-benzoquinol + NADH + 2 ADP + 2 Phosphate + 3 H+  (cytosol)
   MetaNetX MNXR138672

2. protoporphyrinogen oxidase (anaerobic), EC 1.3.3.4
   ProtoporphyrinogenIX + 3 Fumarate -> Protoporphyrin + 3 Succinate  (cytosol)
   MetaNetX MNXR103130

3. L-aspartate oxidase
   Iminoaspartate + H+ + Ubiquinol-8 -> L-Aspartate + Ubiquinone-8  (cytosol)
   MetaNetX MNXR96091

4. S-adenosylmethione:2-demethylmenaquinone methyltransferase
   S-Adenosyl-L-methionine + 2-Demethylmenaquinone 8 -> S-Adenosyl-homocysteine + H+ + Menaquinone 8  (cytosol)
   MetaNetX MNXR95823

5. 2-Octaprenyl-3-methyl-6-methoxy-1,4-benzoquinol hydroxylase (anaerobic)
   2-Octaprenyl3-methyl-6-methoxy- 1,4-benzoquinol + 3 H2O + 2 ATP + NAD -> NADH + 2 ADP + 2 Phosphate + 3 H+ + 2-Octaprenyl-3-methyl-5-hydroxy-6-methoxy-1,4-benzoquinol  (cytosol)
   MetaNetX MNXR138670

6. 2-Octaprenylphenol hydroxylase (anaerobic)
   2-Octaprenylphenol + 3 H2O + 2 ATP + NAD -> 2-Octaprenyl-6-hydroxyphenol + NADH + 2 ADP + 2 Phosphate + 3 H+  (cytosol)
   MetaNetX MNXR102204

Subsystem: Cofactor and Prosthetic Group Biosynthesis